Organism: Rattus norvegicus
Category: Metabolic
Propagated by homology from PW023708

Description:
A triglyceride (TG, triacylglycerol, TAG, or triacylglyceride) is an ester derived from glycerol and three fatty acids. Triglycerides are the main constituents of body fat in humans and other animals, as well as vegetable fat. They are also present in the blood to enable the bidirectional transference of adipose fat and blood glucose from the liver, and are a major component of human skin oils. (Wikipedia) De novo biosynthesis of triglycerides is also known as the phosphatidic acid pathway, and it is mainly associated with the liver and adipose tissue. All membrane-localized enzymes are coloured dark green in the image. First, dihydroxyacetone phosphate (or glycerone phosphate) from glycolysis is used by the cytosolic enzyme glycerol-3-phosphate dehydrogenase [NAD(+)] to synthesize sn-glycerol 3-phosphate. Second, the mitochondrial outer membrane enzyme glycerol-3-phosphate acyltransferase esterifies an acyl-group to the sn-1 position of sn-glycerol 3-phosphate to form 1-acyl-sn-glycerol 3-phosphate (lysophosphatidic acid or LPA). The next three steps are localized to the endoplasmic reticulum membrane. The enzyme 1-acyl-sn-glycerol-3-phosphate acyltransferase converts LPA into phosphatidic acid (1,2-diacyl-sn-glycerol 3-phosphate) by esterifying an acyl-group to the sn-2 position of the glycerol backbone. Next, magnesium-dependent phosphatidate phosphatase catalyzes the conversion of phosphatidic acid into diacylglycerol. Last, the enzyme diacylglycerol O-acyltransferase synthesizes triacylglycerol from diacylglycerol and a fatty acyl-CoA.

Reactions among these elements:
1. Dihydroxyacetone phosphate + NADH => Glycerol 3-phosphate + NAD; catalysed by Glycerol-3-phosphate dehydrogenase [NAD(+)], cytoplasmic
2. Gondoyl-CoA + Glycerol 3-phosphate => Coenzyme A + LysoPA(20:1(11Z)/0:0); catalysed by Glycerol-3-phosphate acyltransferase (Gpat2)
3. LysoPA(20:1(11Z)/0:0) + γ-Linolenoyl-CoA => Coenzyme A + PA(20:1(11Z)/18:3(6Z,9Z,12Z)); catalysed by 1-Acyl-sn-glycerol-3-phosphate acyltransferase
4. PA(20:1(11Z)/18:3(6Z,9Z,12Z)) + Water => DG(20:1(11Z)/18:3(6Z,9Z,12Z)/0:0) + Phosphate; catalysed by Phosphatidate phosphatase
5. DG(20:1(11Z)/18:3(6Z,9Z,12Z)/0:0) + Clupanodonoyl-CoA => TG(20:1(11Z)/18:3(6Z,9Z,12Z)/22:5(7Z,10Z,13Z,16Z,19Z)) + Coenzyme A; catalysed by Diacylglycerol O-acyltransferase

Proteins:
Glycerol-3-phosphate dehydrogenase [NAD(+)], cytoplasmic (Gpd1, Q5I0F4)

Metabolites:
Clupanodonoyl-CoA; Coenzyme A; DG(20:1(11Z)/18:3(6Z,9Z,12Z)/0:0); Dihydroxyacetone phosphate; Glycerol 3-phosphate; Gondoyl-CoA; Hydrogen Ion; LysoPA(20:1(11Z)/0:0); NAD; NADH; PA(20:1(11Z)/18:3(6Z,9Z,12Z)); Phosphate; TG(20:1(11Z)/18:3(6Z,9Z,12Z)/22:5(7Z,10Z,13Z,16Z,19Z)); Water; γ-Linolenoyl-CoA

Pathway: De Novo Triacylglycerol Biosynthesis TG(20:1(11Z)/18:3(6Z,9Z,12Z)/22:5(7Z,10Z,13Z,16Z,19Z)) (PW173446)